Flavobacterium_sp__A33_bc77__testmultiplegenomes_RAST_fbamodel_SEED_model (TheMEMOLab/SalmonMicrobialGenomeAtlas_SMGA): Amino sugar and nucleotide sugar metabolism
Organism: Flavobacterium sp.
10 reactions and 9 genes.
The model file names no subsystems; reactions are grouped by the subsystem or pathway that their identifiers have in BiGG, VMH, KEGG or MetaCyc, so a group may be only a fragment of its pathway.

1. N acetylmuramate 6 phosphate hydro lyase N acetyl D glucosamine 6 phosphate forming, EC 4.2.1.126
   H2O + MurNAc 6-phosphate ⇌ H+ + D-Lactate + N-Acetyl-D-glucosamine 6-phosphate  (cytosol_0)
   Genes: Flavobacterium_sp._A33_bc77__testmultiplegenomes.RAST.CDS.1608

2. UDP-N-acetylmuramate:NADP+ oxidoreductase, EC 1.1.1.158, 1.3.1.98
   NADP + UDP-MurNAc ⇌ NADPH + H+ + UDP-N-acetylglucosamine enolpyruvate  (cytosol_0)
   Genes: Flavobacterium_sp._A33_bc77__testmultiplegenomes.RAST.CDS.3399

3. chitobiose N acetylglucosaminohydrolase, EC 3.2.1.52
   H2O + Chitobiose → 2 N-Acetyl-D-glucosamine  (cytosol_0)
   Genes: Flavobacterium_sp._A33_bc77__testmultiplegenomes.RAST.CDS.1083

4. D-Glucosamine 1-phosphate 1,6-phosphomutase, EC 5.4.2.10
   D-Glucosamine1-phosphate ⇌ D-Glucosamine phosphate  (cytosol_0)
   Genes: Flavobacterium_sp._A33_bc77__testmultiplegenomes.RAST.CDS.760

5. Acetyl-CoA:D-glucosamine-1-phosphate N-acetyltransferase, EC 2.3.1.157
   Acetyl-CoA + D-Glucosamine1-phosphate → H+ + CoA + N-Acetyl-D-glucosamine1-phosphate  (cytosol_0)
   Genes: unknown gene

6. UTP:N-acetyl-alpha-D-glucosamine-1-phosphate uridylyltransferase, EC 2.7.7.23
   N-Acetyl-D-glucosamine1-phosphate + UTP → PPi + UDP-N-acetylglucosamine  (cytosol_0)
   Genes: unknown gene

7. UDP-N-acetyl-D-glucosamine 2-epimerase, EC 3.2.1.183, 5.1.3.14
   H2O + UDP-N-acetylglucosamine → UDP + N-Acetyl-D-mannosamine  (cytosol_0)
   Genes: Flavobacterium_sp._A33_bc77__testmultiplegenomes.RAST.CDS.3290 or Flavobacterium_sp._A33_bc77__testmultiplegenomes.RAST.CDS.3289

8. phosphoenolpyruvate N acetyl D mannosamine C 1 carboxyvinyltransferase phosphate hydrolysing 2 carboxy 2 oxoethyl forming, EC 2.5.1.56, 4.1.3.19
   H2O + Phosphoenolpyruvate + N-Acetyl-D-mannosamine → Phosphate + Neu5Ac  (cytosol_0)
   Genes: Flavobacterium_sp._A33_bc77__testmultiplegenomes.RAST.CDS.3287

9. Phosphoenolpyruvate UDP N acetyl D glucosamine 1 carboxyvinyl transferase, EC 2.5.1.7
   UDP-N-acetylglucosamine + Phosphoenolpyruvate → Phosphate + UDP-N-acetylglucosamine enolpyruvate  (cytosol_0)
   Genes: Flavobacterium_sp._A33_bc77__testmultiplegenomes.RAST.CDS.3445

10. UDP-N-acetyl-D-glucosamine:NAD+ 6-oxidoreductase, EC 1.1.1.136
   H2O + 2 NAD + UDP-N-acetylglucosamine ⇌ 2 NADH + 3 H+ + UDP-N-acetyl-D-glucosaminouronate  (cytosol_0)
   Genes: Flavobacterium_sp._A33_bc77__testmultiplegenomes.RAST.CDS.3194